Glutamate metabolism in Escherichia coli APEC O78
Subsystem of AGORA2 Escherichia coli APEC O78, a genome-scale metabolic model of Escherichia coli APEC O78, version 2.01. It holds 13 reactions and 23 genes.

reaction | equation | compartment | EC | gene rule | PMID
D-Glutamate hydro-lyase (cyclizing) | D-Glutamate <=> 5-Oxo-D-proline + H2O | cytosol | - | APECO78_RS17435 | -
glutamate racemase | D-Glutamate <=> L-glutamate | cytosol | 5.1.1.3 | 1274814.3.126.peg | -
4-aminobutyrate transaminase | 4-Aminobutanoate + 2-Oxoglutarate <=> L-glutamate + Succinic semialdehyde | cytosol | 2.6.1.19 | APECO78_RS10845 or APECO78_RS17630 | -
L-Alanine Transaminase | 2-Oxoglutarate + L-alanine <=> L-glutamate + Pyruvate | cytosol | 2.6.1.2 | 1274814.3.3127.peg | -
ATP:L-glutamate 1-phosphotransferase | ATP + L-glutamate + H+ <=> ADP + L-Glutamyl 1-phosphate | cytosol | - | APECO78_RS19105 or WP_000111269.1 | -
Glutamine Synthetase | ATP + L-glutamate + Ammonium => ADP + L-glutamine + H+ + phosphate | cytosol | 6.3.1.2 | 1274814.3.18_18.peg | -
glutaminase | L-glutamine + H2O => L-glutamate + Ammonium | cytosol | 1.4.1.13, 1.4.7.1, 3.5.1.2, 3.5.1.38, 4.3.3.6, 6.3.4.2, 6.3.5.2, 6.3.5.4, 6.3.5.5 | 1274814.3.1216.peg or 1274814.3.2333.peg | -
Glutamate Decarboxylase | L-glutamate + H+ => 4-Aminobutanoate + CO2 | cytosol | 4.1.1.15 | (APECO78_RS22220 or APECO78_RS11645) or (WP_000978647.1 or WP_001295380.1) | -
glutamate dehydrogenase (NADP) | L-glutamate + H2O + NADP+ <=> 2-Oxoglutarate + H+ + NADPH + Ammonium | cytosol | 1.4.1.4 | 1274814.3.2588_8.peg | -
L-Glutamate:NADP+ oxidoreductase (transaminating) | 2 L-glutamate + NADP+ <=> 2-Oxoglutarate + L-glutamine + H+ + NADPH | cytosol | 1.4.1.13 | (APECO78_RS20695 or APECO78_RS17495) and APECO78_RS20690 | -
glutamate synthase (NADH2) | 2-Oxoglutarate + L-glutamine + H+ + NADH => 2 L-glutamate + NAD+ | cytosol | 1.4.1.13 | 1274814.3.3286_2.peg or 1274814.3.3708_2.peg or 1274814.3.4074_1.peg or 1274814.3.4075_2.peg | -
1-pyrroline-5-carboxylate dehydrogenase | 1-Pyrroline-5-carboxylate + 2 H2O + NAD+ => L-glutamate + H+ + NADH | cytosol | 1.5.1.12 | APECO78_RS09410 | -
1-pyrroline-5-carboxylate dehydrogenase | L-Glutamate 5-semialdehyde + H2O + NAD+ => L-glutamate + 2 H+ + NADH | cytosol | 1.5.1.12 | APECO78_RS09410 | -

Genes: APECO78_RS10845, APECO78_RS17630, 1274814.3.3127.peg, APECO78_RS19105, WP_000111269.1, 1274814.3.18_18.peg, APECO78_RS22220, APECO78_RS11645, WP_000978647.1, WP_001295380.1, 1274814.3.2588_8.peg, APECO78_RS17435, 1274814.3.1216.peg, 1274814.3.2333.peg, APECO78_RS20695, APECO78_RS17495, APECO78_RS20690, 1274814.3.126.peg, 1274814.3.3286_2.peg, 1274814.3.3708_2.peg, 1274814.3.4074_1.peg, 1274814.3.4075_2.peg, APECO78_RS09410